Pathway: Pinene, camphor and geraniol degradation - Spirosoma sp. SC4-14
KEGG pathway spio00907
Organism: Spirosoma sp. SC4-14 (Prokaryotes > Bacteria > Bacteroidota > Spirosoma)
The steps and any description are KEGG's general ones. This genome's genes are matched to them by orthology.
Only part of this genome's gene assignments is listed here.
Class: Metabolism > Metabolism of terpenoids and polyketides

[Reactions]
3-Hydroxy-3-(4-methylpent-3-en-1-yl)glutaryl-CoA => 7-Methyl-3-oxo-6-octenoyl-CoA. 3-Hydroxy-3-(4-methylpent-3-en-1-yl)glutaryl-CoA <=> 7-Methyl-3-oxo-6-octenoyl-CoA + Acetate (R08090, EC 4.1.3.4). Catalysed by hydroxymethylglutaryl-CoA lyase: WBJ53_24795.
(2E)-5-Methylhexa-2,4-dienoyl-CoA => 3-Hydroxy-5-methylhex-4-enoyl-CoA. (2E)-5-Methylhexa-2,4-dienoyl-CoA + H2O <=> 3-Hydroxy-5-methylhex-4-enoyl-CoA (R08093, EC 4.2.1.17). Catalysed by 3-hydroxyacyl-CoA dehydrogenase / enoyl-CoA hydratase / 3-hydroxybutyryl-CoA epimerase: WBJ53_02840.
3-Hydroxy-5-methylhex-4-enoyl-CoA => 5-Methyl-3-oxo-4-hexenoyl-CoA. 3-Hydroxy-5-methylhex-4-enoyl-CoA + NAD+ <=> 5-Methyl-3-oxo-4-hexenoyl-CoA + NADH + H+ (R08094, EC 1.1.1.35). Catalysed by 3-hydroxyacyl-CoA dehydrogenase / enoyl-CoA hydratase / 3-hydroxybutyryl-CoA epimerase: WBJ53_02840.
cis-2-Methyl-5-isopropylhexa-2,5-dienoyl-CoA => 3-Hydroxy-2,6-dimethyl-5-methylene-heptanoyl-CoA. cis-2-Methyl-5-isopropylhexa-2,5-dienoyl-CoA + H2O <=> 3-Hydroxy-2,6-dimethyl-5-methylene-heptanoyl-CoA (R06411, EC 4.2.1.17). Catalysed by 3-hydroxyacyl-CoA dehydrogenase / enoyl-CoA hydratase / 3-hydroxybutyryl-CoA epimerase: WBJ53_02840.
trans-2-Methyl-5-isopropylhexa-2,5-dienoyl-CoA => 3-Hydroxy-2,6-dimethyl-5-methylene-heptanoyl-CoA. trans-2-Methyl-5-isopropylhexa-2,5-dienoyl-CoA + H2O <=> 3-Hydroxy-2,6-dimethyl-5-methylene-heptanoyl-CoA (R06412, EC 4.2.1.17). Catalysed by 3-hydroxyacyl-CoA dehydrogenase / enoyl-CoA hydratase / 3-hydroxybutyryl-CoA epimerase: WBJ53_02840.
